Path2Models BMID000000140815: genome-scale metabolic model of Haemophilus influenzae (strain 86-028NP)
Generated automatically from KEGG and MetaCyc with the SuBliMinaL Toolbox for the Path2Models project (PMID 24180668). The file also holds 1405 placeholder transport steps without genes, one for each metabolite, which are not listed.

The model has 1399 reactions, 2749 metabolites and 1012 genes. Metabolites by compartment: intracellular 1358, extracellular 1358, biomass 33.
The model assigns no subsystems; reactions are grouped by the KEGG pathway of their KEGG reaction, so a group may be only a fragment of its pathway. Arrows are two-way because the pipeline did not curate directions.

Subsystems (reactions, genes):
- Reactions with no subsystem: 566, 325
- Purine metabolism: 92, 98
- Pyrimidine metabolism: 74, 71
- Fatty acid biosynthesis: 44, 13
- Pyruvate metabolism: 34, 48
- Glycolysis / Gluconeogenesis: 31, 45
- Amino sugar and nucleotide sugar metabolism: 31, 39
- Cysteine and methionine metabolism: 31, 30
- Phenylalanine, tyrosine and tryptophan biosynthesis: 29, 37
- Folate biosynthesis: 27, 26
- Glycine, serine and threonine metabolism: 26, 41
- Alanine, aspartate and glutamate metabolism: 25, 29
- One carbon pool by folate: 25, 19
- Methane metabolism: 24, 43
- Arginine and proline metabolism: 24, 30
- Valine, leucine and isoleucine biosynthesis: 24, 22
- Citrate cycle (TCA cycle): 23, 27
- Glyoxylate and dicarboxylate metabolism: 23, 29
- Aminoacyl-tRNA biosynthesis: 23, 49
- Pentose phosphate pathway: 22, 34
- Carbon fixation pathways in prokaryotes: 22, 44
- Glycerophospholipid metabolism: 21, 29
- Lipopolysaccharide biosynthesis: 21, 31
- Carbon fixation in photosynthetic organisms: 19, 30
- Fructose and mannose metabolism: 18, 25
- Nitrogen metabolism: 18, 13
- Biotin metabolism: 18, 16
- Terpenoid backbone biosynthesis: 16, 21
- Vitamin B6 metabolism: 16, 9
- Lysine biosynthesis: 15, 21
- Pantothenate and CoA biosynthesis: 15, 24
- Starch and sucrose metabolism: 14, 14
- Peptidoglycan biosynthesis: 13, 18
- Butanoate metabolism: 12, 22
- Valine, leucine and isoleucine degradation: 11, 9
- Galactose metabolism: 11, 10
- Thiamine metabolism: 11, 13
- Riboflavin metabolism: 11, 13
- Nicotinate and nicotinamide metabolism: 11, 14
- Ubiquinone and other terpenoid-quinone biosynthesis: 10, 18
- Histidine metabolism: 10, 18
- Selenocompound metabolism: 10, 12
- Propanoate metabolism: 9, 14
- Pentose and glucuronate interconversions: 8, 9
- Biosynthesis of unsaturated fatty acids: 8, 10
- Porphyrin and chlorophyll metabolism: 8, 10
- Lysine degradation: 7, 5
- Glycerolipid metabolism: 7, 12
- Glutathione metabolism: 6, 11
- D-Glutamine and D-glutamate metabolism: 6, 11
- Sulfur metabolism: 6, 7
- Steroid degradation: 6, 0
- Inositol phosphate metabolism: 5, 4
- C5-Branched dibasic acid metabolism: 5, 11
- Phenylalanine metabolism: 5, 5
- Tryptophan metabolism: 4, 5
- Tyrosine metabolism: 4, 4
- Taurine and hypotaurine metabolism: 4, 7
- Streptomycin biosynthesis: 4, 4
- Lipoic acid metabolism: 4, 2
- Fatty acid degradation: 3, 3
- Cyanoamino acid metabolism: 3, 4
- Glucosinolate biosynthesis: 3, 3
- Xylene degradation: 3, 0
- Fatty acid elongation: 2, 7
- Benzoate degradation: 2, 1
- Atrazine degradation: 2, 8
- Novobiocin biosynthesis: 2, 6
- Isoquinoline alkaloid biosynthesis: 2, 4
- Tropane, piperidine and pyridine alkaloid biosynthesis: 2, 5
- D-Alanine metabolism: 2, 4
- Polyketide sugar unit biosynthesis: 2, 2
- Aminobenzoate degradation: 2, 3
- Synthesis and degradation of ketone bodies: 1, 1
- Biosynthesis of siderophore group nonribosomal peptides: 1, 2
- Benzoxazinoid biosynthesis: 1, 3
- Biosynthesis of vancomycin group antibiotics: 1, 2
- Tetracycline biosynthesis: 1, 4
- Aflatoxin biosynthesis: 1, 4
- Chloroalkane and chloroalkene degradation: 1, 1
- Zeatin biosynthesis: 1, 1
- Penicillin and cephalosporin biosynthesis: 1, 1
- Biosynthesis of ansamycins: 1, 1
- Phosphonate and phosphinate metabolism: 1, 1
- Bisphenol degradation: 1, 1
- Toluene degradation: 1, 1
- Dioxin degradation: 1, 0
- alpha-Linolenic acid metabolism: 1, 1

Biomass reaction BIOMASS_REACTION: glycine + L-tyrosine zwitterion + L-aspartate(1-) + L-lysinium(1+) + L-threonine zwitterion + L-isoleucine zwitterion + L-leucine zwitterion + L-valine zwitterion + L-argininium(1+) + L-asparagine zwitterion + glutamate(1-) + L-glutamine zwitterion + L-proline + L-histidine zwitterion + L-alanine zwitterion + L-serine + L-cysteine zwitterion + L-methionine zwitterion + L-phenylalanine + L-tryptophan zwitterion + AMP + GMP(3-) + CMP + UMP(2-) + dAMP + dGMP(2-) + dCMP(2-) + dTMP + glycogen + ATP => ADP + phosphate + biomass